bsubtilis (hollowjellyfish0405/GEM-Analysis-gapseq-AlphaGEM-Zebrafish): propanoyl-CoA degradation II
Organism: an organism or community that the file does not name
10 reactions and 4 genes.

1. 3-Hydroxypropionyl-CoA hydro-lyase (rxn02181_c0), EC 4.2.1.17
   3-Hydroxypropanoyl-CoA ⇌ H2O + Acrylyl-CoA  (cytosol)
   Genes: sp_P94549_P94549 or sp_O34893_O34893

2. rxn02260 (rxn02260_c0), EC 3.1.2.4
   H2O + 3-Hydroxypropanoyl-CoA → 2 H+ + CoA + Hydracrylic acid  (cytosol)
   Genes: sp_O07015_O07015 or sp_P94549_P94549

3. 3-hydroxypropanoate:NAD+ oxidoreductase (rxn01174_c0), EC 1.1.1.59
   NAD + Hydracrylic acid ⇌ H+ + NADH + 3-Oxopropanoate  (cytosol)

4. 3-Oxopropanoate:NAD+ oxidoreductase (decarboxylating, CoA-acetylating) (rxn00501_c0), EC 1.2.1.18
   NAD + CoA + 3-Oxopropanoate → CO2 + NADH + Acetyl-CoA  (cytosol)
   Genes: sp_P42412_P42412

5. 3-Oxopropanoate:NADP+ oxidoreductase (decarboxylating, CoA-acetylating) (rxn00502_c0), EC 1.2.1.18
   NADP + CoA + 3-Oxopropanoate → CO2 + NADPH + Acetyl-CoA  (cytosol)
   Genes: sp_P42412_P42412

6. 3-oxopropanoate:NADP+ oxidoreductase (CoA-malonylating) (rxn00532_c0), EC 1.2.1.18
   NADP + CoA + 3-Oxopropanoate ⇌ H+ + NADPH + Malonyl-CoA  (cytosol)
   Genes: sp_P42412_P42412

7. rxn02261 (rxn02261_c0), EC 3.1.2.4
   H2O + 3-Hydroxypropanoyl-CoA → 2 H+ + CoA + Hydracrylic acid  (cytosol)
   Genes: sp_O07015_O07015 or sp_P94549_P94549

8. 3-Hydroxy-2-methylpropanoyl-CoA hydrolase (rxn02406_c0), EC 3.1.2.4
   H2O + 3-Hydroxyisobutyryl-CoA → 2 H+ + CoA + 3-Hydroxyisobutyrate  (cytosol)
   Genes: sp_O07015_O07015 or sp_P94549_P94549

9. (S)-3-Hydroxyisobutyryl-CoA hydrolase (rxn03433_c0), EC 3.1.2.4
   H2O + (S)-3-Hydroxyisobutyryl-CoA → H+ + CoA + 3-Hydroxyisobutyrate  (cytosol)
   Genes: sp_O07015_O07015 or sp_P94549_P94549

10. 3-Hydroxy-2-methylpropanoyl-CoA hydrolase (rxn15401_c0), EC 3.1.2.4
   H2O + 3-Hydroxyisobutyryl-CoA → 2 H+ + CoA + (2R)-3-hydroxy-2-methylpropanoate  (cytosol)
   Genes: sp_O07015_O07015 or sp_P94549_P94549